A KEGG organism pathway
Organism: Bacillus velezensis JS25R (Prokaryotes > Bacteria > Bacilli > Bacillus)
Projected from a reference pathway through KEGG orthologs, so not all of it need apply to this organism.

[Reaction sequence 1]
Step 1: ADP => dADP. dADP + Thioredoxin disulfide + H2O <=> Thioredoxin + ADP (R02017, EC 1.17.4.1). Catalysed by ribonucleoside-diphosphate reductase alpha chain: nrdE2 (NG74_01787); ribonucleoside-diphosphate reductase beta chain: nrdF (NG74_01788).
Step 2: dADP <=> dATP. ATP + dADP <=> ADP + dATP (R01137, EC 2.7.4.6). Catalysed by nucleoside-diphosphate kinase: ndk (NG74_02188).
Step 3: New starting compound: GDP => dGDP. dGDP + Thioredoxin disulfide + H2O <=> GDP + Thioredoxin (R02019, EC 1.17.4.1). Catalysed by ribonucleoside-diphosphate reductase alpha chain: nrdE2; ribonucleoside-diphosphate reductase beta chain: nrdF.
Step 4: dGDP <=> dGTP. ATP + dGDP <=> ADP + dGTP (R01857, EC 2.7.4.6). Catalysed by nucleoside-diphosphate kinase: ndk.
Step 5: New starting compound: CDP => dCDP. dCDP + Thioredoxin disulfide + H2O <=> Thioredoxin + CDP (R02024, EC 1.17.4.1). Catalysed by ribonucleoside-diphosphate reductase alpha chain: nrdE2; ribonucleoside-diphosphate reductase beta chain: nrdF.
Step 6: dCDP <=> dCTP. ATP + dCDP <=> ADP + dCTP (R02326, EC 2.7.4.6). Catalysed by nucleoside-diphosphate kinase: ndk.
Step 7: New starting compound: UDP <=> dUDP. dUDP + Thioredoxin disulfide + H2O <=> Thioredoxin + UDP (R02018, EC 1.17.4.1). Catalysed by ribonucleoside-diphosphate reductase alpha chain: nrdE2; ribonucleoside-diphosphate reductase beta chain: nrdF.
Step 8: dUDP <=> dUTP. ATP + dUDP <=> ADP + dUTP (R02331, EC 2.7.4.6). Catalysed by nucleoside-diphosphate kinase: ndk.

[Reaction sequence 2]
Step 1: UDP <=> dUDP. Reaction R02018 (nrdE2, nrdF), as in step 7 of reaction sequence 1.
Step 2: dUDP <=> dUTP. Reaction R02331 (ndk), as in step 8 of reaction sequence 1.
Step 3: dUTP => dUMP. dUTP + H2O <=> dUMP + Diphosphate (R02100, EC 3.6.1.23). Catalysed by dUTP diphosphatase: yncF (NG74_01838).
Step 4: dUMP => dTMP. dUMP + 5,10-Methylenetetrahydrofolate <=> Dihydrofolate + dTMP (R02101, EC 2.1.1.45). Catalysed by thymidylate synthase: thyA2 (NG74_02090).
Step 5: dTMP => dTDP. ATP + dTMP <=> ADP + dTDP (R02094, EC 2.7.4.9). Catalysed by dTMP kinase: tmk (NG74_00044).
Step 6: dTDP <=> dTTP. ATP + dTDP <=> ADP + dTTP (R02093, EC 2.7.4.6). Catalysed by nucleoside-diphosphate kinase: ndk.

[Reaction sequence 3]
Step 1: IMP => Xanthosine 5'-phosphate. IMP + NAD+ + H2O <=> Xanthosine 5'-phosphate + NADH + H+ (R01130, EC 1.1.1.205). Catalysed by IMP dehydrogenase: guaB (NG74_00014).
Step 2: Xanthosine 5'-phosphate => GMP. ATP + Xanthosine 5'-phosphate + Ammonia <=> AMP + Diphosphate + GMP (R01230, EC 6.3.5.2). Catalysed by GMP synthase (glutamine-hydrolysing): guaA (NG74_00656). Alternatively: ATP + Xanthosine 5'-phosphate + L-Glutamine + H2O <=> AMP + Diphosphate + GMP + L-Glutamate (R01231, EC 6.3.5.2). Catalysed by GMP synthase (glutamine-hydrolysing): guaA.
Step 3: GMP <=> GDP. ATP + GMP <=> ADP + GDP (R00332, EC 2.7.4.8). Catalysed by guanylate kinase: gmk (NG74_01614).
Step 4: GDP <=> GTP. ATP + GDP <=> ADP + GTP (R00330, EC 2.7.4.6). Catalysed by nucleoside-diphosphate kinase: ndk.

[Reaction sequence 4]
Step 1: UMP <=> UDP. ATP + UMP <=> ADP + UDP (R00158, EC 2.7.4.22). Catalysed by uridylate kinase: pyrH (NG74_01696).
Step 2: UDP <=> UTP. ATP + UDP <=> ADP + UTP (R00156, EC 2.7.4.6). Catalysed by nucleoside-diphosphate kinase: ndk.
Step 3: UTP => CTP. ATP + UTP + Ammonia <=> ADP + Orthophosphate + CTP (R00571, EC 6.3.4.2). Catalysed by CTP synthase: pyrG (NG74_03608). Alternatively: ATP + UTP + L-Glutamine + H2O <=> ADP + Orthophosphate + CTP + L-Glutamate (R00573, EC 6.3.4.2). Catalysed by CTP synthase: pyrG.
Step 4: CTP <=> CDP. ATP + CDP <=> ADP + CTP (R00570, EC 2.7.4.6). Catalysed by nucleoside-diphosphate kinase: ndk.

[Reaction sequence 5]
Step 1: IMP => N6-(1,2-Dicarboxyethyl)-AMP. GTP + IMP + L-Aspartate <=> GDP + Orthophosphate + N6-(1,2-Dicarboxyethyl)-AMP (R01135, EC 6.3.4.4). Catalysed by adenylosuccinate synthase: purA (NG74_03922).
Step 2: N6-(1,2-Dicarboxyethyl)-AMP => AMP. N6-(1,2-Dicarboxyethyl)-AMP <=> Fumarate + AMP (R01083, EC 4.3.2.2). Catalysed by adenylosuccinate lyase: purB (NG74_00673).
Step 3: AMP <=> ADP. ATP + AMP <=> 2 ADP (R00127, EC 2.7.4.3). Catalysed by adenylate kinase: adk (NG74_00161).
Step 4: ADP <=> ATP. ATP + NDP <=> ADP + Nucleoside triphosphate (R00331, EC 2.7.4.6). Catalysed by nucleoside-diphosphate kinase: ndk.

[Reaction sequence 6 (genes listed for only part of it)]
Step 1: AMP => IMP. Reaction R00181. No gene is listed for this step.
Step 2: IMP => Inosine. IMP + H2O <=> Inosine + Orthophosphate (R01126, EC 3.1.3.5). Catalysed by 5'-nucleotidase: yhcR_1 (NG74_00952); 2',3'-cyclic-nucleotide 2'-phosphodiesterase / 3'-nucleotidase / 5'-nucleotidase: yfkN (NG74_00796).
Step 3: From the substrate of step 1: AMP => Adenosine. AMP + H2O <=> Adenosine + Orthophosphate (R00183, EC 3.1.3.5). Catalysed by 5'-nucleotidase: yhcR_1; 2',3'-cyclic-nucleotide 2'-phosphodiesterase / 3'-nucleotidase / 5'-nucleotidase: yfkN.
Step 4: Adenosine => Inosine. Adenosine + H2O <=> Inosine + Ammonia (R01560, EC 3.5.4.4). Catalysed by purine-nucleoside/S-methyl-5'-thioadenosine phosphorylase / adenosine deaminase: NG74_01578.
Step 5: Inosine <=> Hypoxanthine. Inosine + Orthophosphate <=> Hypoxanthine + alpha-D-Ribose 1-phosphate (R01863, EC 2.4.2.1). Catalysed by purine-nucleoside phosphorylase: punA (NG74_02262); purine-nucleoside phosphorylase: deoD (NG74_02022); purine-nucleoside/S-methyl-5'-thioadenosine phosphorylase / adenosine deaminase: NG74_01578.
Step 6: Hypoxanthine => Xanthine. Reaction R01768 or R01769. No gene is listed for this step.
Step 7: Xanthine => Urate. Reaction R02103 or R02107. No gene is listed for this step.

[Reaction sequence 7 (genes listed for only part of it)]
Step 1: GMP => Guanosine. GMP + H2O <=> Guanosine + Orthophosphate (R01227, EC 3.1.3.5). Catalysed by 5'-nucleotidase: yhcR_1; 2',3'-cyclic-nucleotide 2'-phosphodiesterase / 3'-nucleotidase / 5'-nucleotidase: yfkN.
Step 2: Guanosine <=> Guanine. Guanosine + Orthophosphate <=> Guanine + alpha-D-Ribose 1-phosphate (R02147, EC 2.4.2.1). Catalysed by purine-nucleoside phosphorylase: punA; purine-nucleoside phosphorylase: deoD; purine-nucleoside/S-methyl-5'-thioadenosine phosphorylase / adenosine deaminase: NG74_01578.
Step 3: Guanine => Xanthine. Reaction R01676. No gene is listed for this step.
Step 4: Xanthine => Urate. Reaction R02103 or R02107. No gene is listed for this step.

[Further reactions]
- Adenine <=> AMP. AMP + Diphosphate <=> Adenine + 5-Phospho-alpha-D-ribose 1-diphosphate (R00190, EC 2.4.2.7). Catalysed by adenine phosphoribosyltransferase: apt (NG74_02599).
- Adenine => Hypoxanthine. Adenine + H2O <=> Hypoxanthine + Ammonia (R01244, EC 3.5.4.2). Catalysed by adenine deaminase: yerA (NG74_00684), adeC (NG74_01484).
- Hypoxanthine => IMP. IMP + Diphosphate <=> Hypoxanthine + 5-Phospho-alpha-D-ribose 1-diphosphate (R01132, EC 2.4.2.8). Catalysed by hypoxanthine phosphoribosyltransferase: hpt (NG74_00086).
- GMP => IMP. IMP + Ammonia + NADP+ <=> GMP + NADPH + H+ (R01134, EC 1.7.1.7). Catalysed by GMP reductase: guaC (NG74_03067).
- Deoxyguanosine => dGMP. ATP + Deoxyguanosine <=> ADP + dGMP (R01967, EC 2.7.1.113). Catalysed by deoxyguanosine kinase: dgk (NG74_00023).
- dGMP => Deoxyguanosine. dGMP + H2O <=> Deoxyguanosine + Orthophosphate (R01968, EC 3.1.3.5). Catalysed by 5'-nucleotidase: yhcR_1; 2',3'-cyclic-nucleotide 2'-phosphodiesterase / 3'-nucleotidase / 5'-nucleotidase: yfkN.
- Deoxyguanosine <=> Guanine. Deoxyguanosine + Orthophosphate <=> Guanine + 2-Deoxy-D-ribose 1-phosphate (R01969, EC 2.4.2.1). Catalysed by purine-nucleoside phosphorylase: punA; purine-nucleoside phosphorylase: deoD.
- Guanine => GMP. GMP + Diphosphate <=> Guanine + 5-Phospho-alpha-D-ribose 1-diphosphate (R01229, EC 2.4.2.22, 2.4.2.8). Catalysed by hypoxanthine phosphoribosyltransferase: hpt; xanthine phosphoribosyltransferase: xpt (NG74_02121).
- dGMP <=> dGDP. ATP + dGMP <=> ADP + dGDP (R02090, EC 2.7.4.8). Catalysed by guanylate kinase: gmk.
- Uracil => UMP. UMP + Diphosphate <=> Uracil + 5-Phospho-alpha-D-ribose 1-diphosphate (R00966, EC 2.4.2.9). Catalysed by uracil phosphoribosyltransferase: upp (NG74_03581); pyrimidine operon attenuation protein / uracil phosphoribosyltransferase: pyrR (NG74_01590).
- UMP => Uridine. UMP + H2O <=> Uridine + Orthophosphate (R00963, EC 3.1.3.5). Catalysed by 5'-nucleotidase: yhcR_1; 2',3'-cyclic-nucleotide 2'-phosphodiesterase / 3'-nucleotidase / 5'-nucleotidase: yfkN.
- Uridine => UMP. ATP + Uridine <=> ADP + UMP (R00964, EC 2.7.1.48). Catalysed by uridine kinase: udk (NG74_02565).
- Uridine => UMP. GTP + Uridine <=> GDP + UMP (R00968, EC 2.7.1.48). Catalysed by uridine kinase: udk.
- Uridine <=> Uracil. Uridine + Orthophosphate <=> Uracil + alpha-D-Ribose 1-phosphate (R01876, EC 2.4.2.2). Catalysed by pyrimidine-nucleoside phosphorylase: pdp (NG74_03822).
- CMP => Cytidine. CMP + H2O <=> Cytidine + Orthophosphate (R00511, EC 3.1.3.5). Catalysed by 5'-nucleotidase: yhcR_1; 2',3'-cyclic-nucleotide 2'-phosphodiesterase / 3'-nucleotidase / 5'-nucleotidase: yfkN.
- Cytidine => CMP. ATP + Cytidine <=> ADP + CMP (R00513, EC 2.7.1.48). Catalysed by uridine kinase: udk.
- CMP <=> CDP. ATP + CMP <=> ADP + CDP (R00512, EC 2.7.4.25). Catalysed by CMP/dCMP kinase: cmk (NG74_02204).
- Cytidine => CMP. GTP + Cytidine <=> GDP + CMP (R00517, EC 2.7.1.48). Catalysed by uridine kinase: udk.
- Cytidine => Uridine. Cytidine + H2O <=> Uridine + Ammonia (R01878, EC 3.5.4.5). Catalysed by cytidine deaminase: cdd (NG74_02466).
- Cytidine <=> Cytosine. Cytidine + Orthophosphate <=> Cytosine + alpha-D-Ribose 1-phosphate (R02296, EC 2.4.2.2). Catalysed by pyrimidine-nucleoside phosphorylase: pdp.
- dCMP => dUMP. dCMP + H2O <=> dUMP + Ammonia (R01663, EC 3.5.4.12). Catalysed by dCMP deaminase: tadA_2 (NG74_02494).
- dUMP => dUDP. ATP + dUMP <=> ADP + dUDP (R02098, EC 2.7.4.9). Catalysed by dTMP kinase: tmk.
- dUMP => Deoxyuridine. dUMP + H2O <=> Deoxyuridine + Orthophosphate (R02102, EC 3.1.3.5). Catalysed by 5'-nucleotidase: yhcR_1; 2',3'-cyclic-nucleotide 2'-phosphodiesterase / 3'-nucleotidase / 5'-nucleotidase: yfkN.
- Deoxyuridine => dUMP. ATP + Deoxyuridine <=> ADP + dUMP (R02099, EC 2.7.1.21). Catalysed by thymidine kinase: tdk (NG74_03598).
- dCMP => Deoxycytidine. dCMP + H2O <=> Deoxycytidine + Orthophosphate (R01664, EC 3.1.3.5). Catalysed by 5'-nucleotidase: yhcR_1; 2',3'-cyclic-nucleotide 2'-phosphodiesterase / 3'-nucleotidase / 5'-nucleotidase: yfkN.
- Deoxycytidine => dCMP. ATP + Deoxycytidine <=> ADP + dCMP (R01666, EC 2.7.1.74). Catalysed by deoxyadenosine/deoxycytidine kinase: dck (NG74_00022).
- dCMP <=> dCDP. ATP + dCMP <=> ADP + dCDP (R01665, EC 2.7.4.25). Catalysed by CMP/dCMP kinase: cmk.
- Deoxycytidine => Deoxyuridine. Deoxycytidine + H2O <=> Deoxyuridine + Ammonia (R02485, EC 3.5.4.5). Catalysed by cytidine deaminase: cdd.
- dTMP => Thymidine. dTMP + H2O <=> Thymidine + Orthophosphate (R01569, EC 3.1.3.5). Catalysed by 5'-nucleotidase: yhcR_1; 2',3'-cyclic-nucleotide 2'-phosphodiesterase / 3'-nucleotidase / 5'-nucleotidase: yfkN.
- Thymidine => dTMP. ATP + Thymidine <=> ADP + dTMP (R01567, EC 2.7.1.21). Catalysed by thymidine kinase: tdk.
- Thymidine <=> Thymine. Thymidine + Orthophosphate <=> Thymine + 2-Deoxy-D-ribose 1-phosphate (R01570, EC 2.4.2.2). Catalysed by pyrimidine-nucleoside phosphorylase: pdp.
- dTTP => dTMP. dTTP + H2O <=> dTMP + Diphosphate (R11323, EC 3.6.1.-). Catalysed by nucleoside triphosphate pyrophosphatase: maf (NG74_02639).
- Adenosine <=> Adenine. Adenosine + Orthophosphate <=> Adenine + alpha-D-Ribose 1-phosphate (R01561, EC 2.4.2.1). Catalysed by purine-nucleoside phosphorylase: punA; purine-nucleoside phosphorylase: deoD; purine-nucleoside/S-methyl-5'-thioadenosine phosphorylase / adenosine deaminase: NG74_01578.
- Xanthine => Xanthosine 5'-phosphate. Xanthosine 5'-phosphate + Diphosphate <=> Xanthine + 5-Phospho-alpha-D-ribose 1-diphosphate (R02142, EC 2.4.2.22, 2.4.2.8). Catalysed by hypoxanthine phosphoribosyltransferase: hpt; xanthine phosphoribosyltransferase: xpt.
- Xanthosine 5'-phosphate => Xanthosine. Xanthosine 5'-phosphate + H2O <=> Xanthosine + Orthophosphate (R02719, EC 3.1.3.5). Catalysed by 5'-nucleotidase: yhcR_1; 2',3'-cyclic-nucleotide 2'-phosphodiesterase / 3'-nucleotidase / 5'-nucleotidase: yfkN.
- Xanthosine <=> Xanthine. Xanthosine + Orthophosphate <=> Xanthine + alpha-D-Ribose 1-phosphate (R02297, EC 2.4.2.1). Catalysed by purine-nucleoside phosphorylase: punA; purine-nucleoside phosphorylase: deoD.
- UTP => UMP. UTP + H2O <=> UMP + Diphosphate (R00662, EC 3.6.1.-). Catalysed by nucleoside triphosphate pyrophosphatase: maf.
- CTP => CMP. CTP + H2O <=> CMP + Diphosphate (R00515, EC 3.6.1.-). Catalysed by nucleoside triphosphate pyrophosphatase: maf.
- XTP => Xanthosine 5'-phosphate. XTP + H2O <=> Xanthosine 5'-phosphate + Diphosphate (R02720, EC 3.6.1.66). Catalysed by XTP/dITP diphosphohydrolase: NG74_02681.
- dIDP <=> dITP. ATP + dIDP <=> ADP + dITP (R03530, EC 2.7.4.6). Catalysed by nucleoside-diphosphate kinase: ndk.
- dITP => 2'-Deoxyinosine 5'-phosphate. dITP + H2O <=> 2'-Deoxyinosine 5'-phosphate + Diphosphate (R03531, EC 3.6.1.66). Catalysed by XTP/dITP diphosphohydrolase: NG74_02681.
- 2'-Deoxyinosine 5'-phosphate => Deoxyinosine. 2'-Deoxyinosine 5'-phosphate + H2O <=> Deoxyinosine + Orthophosphate (R12958, EC 3.1.3.5). Catalysed by 5'-nucleotidase: yhcR_1; 2',3'-cyclic-nucleotide 2'-phosphodiesterase / 3'-nucleotidase / 5'-nucleotidase: yfkN.
- Deoxyinosine <=> Hypoxanthine. Deoxyinosine + Orthophosphate <=> Hypoxanthine + 2-Deoxy-D-ribose 1-phosphate (R02748, EC 2.4.2.1). Catalysed by purine-nucleoside phosphorylase: punA; purine-nucleoside phosphorylase: deoD.
- IDP <=> ITP. ATP + IDP <=> ADP + ITP (R00722, EC 2.7.4.6). Catalysed by nucleoside-diphosphate kinase: ndk.
- dAMP <=> dADP. ATP + dAMP <=> ADP + dADP (R01547, EC 2.7.4.3). Catalysed by adenylate kinase: adk.
- dAMP => Deoxyadenosine. dAMP + H2O <=> Deoxyadenosine + Orthophosphate (R02088, EC 3.1.3.5). Catalysed by 5'-nucleotidase: yhcR_1; 2',3'-cyclic-nucleotide 2'-phosphodiesterase / 3'-nucleotidase / 5'-nucleotidase: yfkN.
- Deoxyadenosine => dAMP. ATP + Deoxyadenosine <=> ADP + dAMP (R02089, EC 2.7.1.76). Catalysed by deoxyadenosine/deoxycytidine kinase: dck.
- Deoxyadenosine <=> Adenine. Deoxyadenosine + Orthophosphate <=> Adenine + 2-Deoxy-D-ribose 1-phosphate (R02557, EC 2.4.2.1). Catalysed by purine-nucleoside phosphorylase: punA; purine-nucleoside phosphorylase: deoD.

This pathway is Nucleotide metabolism - Bacillus velezensis JS25R.
KEGG pathway bmp01232
Class: Pathway map

[Modules complete in this genome]
- Adenine ribonucleotide biosynthesis, IMP => ADP,ATP (M00049)
- Guanine ribonucleotide biosynthesis, IMP => GDP,GTP (M00050)
- Pyrimidine ribonucleotide biosynthesis, UMP => UDP/UTP,CDP/CTP (M00052)
- Deoxyribonucleotide biosynthesis, ADP/GDP/CDP/UDP => dATP/dGTP/dCTP/dUTP (M00053)
- Pyrimidine deoxyribonucleotide biosynthesis, UDP => dTTP (M00938)
